Cysteine and methionine metabolism in an organism or community that the file does not name
Subsystem of gimme_rna_output (diCenzo-GC/Tn-Core), a genome-scale metabolic model of an organism or community that the file does not name. It holds 11 reactions and 12 genes.
The model file names no subsystems; reactions are grouped by the subsystem or pathway that their identifiers have in BiGG, VMH, KEGG or MetaCyc, so a group may be only a fragment of its pathway.

1. Succinyl-CoA:L-homoserine O-succinyltransferase, EC 2.3.1.46
   L-Homoserine + Succinyl-CoA -> CoA + O-Succinyl-L-homoserine  (cytosol)
   Genes: smc03797
   Note: PROTEIN_ASSOCIATION:metA;KEGG_RID:R01777;PROTEIN_CLASS:2.3.1.46

2. O-Succinyl-L-homoserine succinate-lyase (adding cysteine), EC 2.5.1.48, 4.3.1.-
   H2O + O-Succinyl-L-homoserine -> H+ + Succinate + NH3 + 2-Oxobutyrate  (cytosol)
   Genes: smc02595 or smc01976 or smc01666
   Note: PROTEIN_ASSOCIATION:(metB or smc01976 or mdeA);KEGG_RID:R00999;PROTEIN_CLASS:2.5.1.48

3. O-Succinyl-L-homoserine succinate-lyase (adding cysteine), EC 2.5.1.-, 2.5.1.48
   H2S + O-Succinyl-L-homoserine -> H+ + Homocysteine + Succinate  (cytosol)
   Genes: smc02217 or smc01809
   Note: PROTEIN_ASSOCIATION:(metZ or smc01809);KEGG_RID:R01288;PROTEIN_CLASS:2.5.1.48

4. 5-Methyltetrahydrofolate:L-homocysteine S-methyltransferase, EC 2.1.1.13
   Homocysteine + 5-Methyltetrahydrofolate -> L-Methionine + Tetrahydrofolate  (cytosol)
   Genes: smc03112
   Note: PROTEIN_ASSOCIATION:metH;KEGG_RID:R00946;PROTEIN_CLASS:2.1.1.14

5. ATP:L-methione S-adenosyltransferase, EC 2.5.1.6
   ATP + H2O + L-Methionine -> PPi + Phosphate + S-Adenosyl-L-methionine  (cytosol)
   Genes: smc01109
   Note: PROTEIN_ASSOCIATION:metK;KEGG_RID:R00177;PROTEIN_CLASS:2.5.1.6

6. serine O-acetyltransferase, EC 2.3.1.30
   Acetyl-CoA + L-Serine -> CoA + O-Acetyl-L-serine  (cytosol)
   Genes: smc02113
   Note: PROTEIN_ASSOCIATION:cysE;KEGG_RID:R00586;PROTEIN_CLASS:2.3.1.30

7. O3-Acetyl-L-serine acetate-lyase (adding hydrogen sulfide), EC 2.5.1.47, 2.5.1.65
   H2S + O-Acetyl-L-serine -> H+ + Acetate + L-Cysteine  (cytosol)
   Genes: smc00421
   Note: PROTEIN_ASSOCIATION:cysK1;KEGG_RID:R00897;PROTEIN_CLASS:2.5.1.47

8. O-Acetyl-L-homoserine succinate-lyase (adding cysteine), EC 2.5.1.48
   O-Acetyl-L-homoserine + L-Cysteine -> Acetate + Cystathionine  (cytosol)
   Genes: smc02595 or smc01976 or smc01666
   Note: PROTEIN_ASSOCIATION:(metB or smc01976 or mdeA);KEGG_RID:R03217;PROTEIN_CLASS:4.2.99.9

9. L-Cysteine L-homocysteine-lyase (deaminating), EC 4.1.99.1, 4.4.1.1, 4.4.1.28
   H2O + L-Cysteine -> H2S + Pyruvate + NH3  (cytosol)
   Genes: smc02117
   Note: PROTEIN_ASSOCIATION:metC;KEGG_RID:R00782;PROTEIN_CLASS:4.1.99.1

10. O-Acetyl-L-homoserine acetate-lyase (adding methanethiol), EC 2.5.1.49, 4.2.99.10
   O-Acetyl-L-homoserine + H2S -> H+ + Acetate + Homocysteine  (cytosol)
   Genes: smc02217 or smc01809
   Note: PROTEIN_ASSOCIATION:(metZ or smc01809);KEGG_RID:R01287;PROTEIN_CLASS:4.2.99.10

11. S-Adenosyl-L-homocysteine hydrolase, EC 3.3.1.1
   H2O + S-Adenosyl-homocysteine -> Homocysteine + Adenosine  (cytosol)
   Genes: smc02755
   Note: PROTEIN_ASSOCIATION:ahcY;KEGG_RID:R00192;PROTEIN_CLASS:3.3.1.1